Path2Models BMID000000140973: Arachidonic acid metabolism
Organism: Allochromatium vinosum (strain ATCC 17899 / DSM 180 / NBRC 103801 / D)
2 reactions and 1 gene.
The model assigns no subsystems; reactions are grouped by the KEGG pathway of their KEGG reaction, so a group may be only a fragment of its pathway. Arrows are two-way because the pipeline did not curate directions.

1. Glutathione: 15-HPETE oxidoreductase (MNXR17089_i), EC 1.11.1.9
   15(S)-HPETE(1-) + 2 glutathione <=> glutathione disulfide(2-) + H2O + 15(S)-HETE(1-)  (intracellular)
   Genes: Alvin_2032

2. Glutathione: 5-HPETE oxidoreductase (MNXR60350_i), EC 1.11.1.9
   2 glutathione + 5(S)-HPTE <=> glutathione disulfide(2-) + H2O + 5-hydroxy-6E,8Z,11Z,14Z-icosatetraenoate  (intracellular)
   Genes: Alvin_2032